One subsystem of Lactobacillus reuteri strain 111f (Tjmoutinho/Lactobacillus), a genome-scale metabolic model of Limosilactobacillus reuteri: 7 reactions and 7 genes.
The model file names no subsystems; reactions are grouped by the subsystem or pathway that their identifiers have in BiGG, VMH, KEGG or MetaCyc, so a group may be only a fragment of its pathway.

1. D-Glucitol:NAD+ 2-oxidoreductase, EC 1.1.1.124, 1.1.1.138, 1.1.1.14
   NAD + Sorbitol ⇌ NADH + H+ + D-Fructose  (cytosol)
   Genes: 1598_._334_._peg_._1310

2. ATP:D-fructose 1-phosphotransferase, EC 2.7.1.3
   ATP + D-Fructose ⇌ ADP + H+ + D-fructose-1-phosphate  (cytosol)
   Genes: 1598_._334_._peg_._1886

3. ATP:D-fructose-1-phosphate 6-phosphotransferase, EC 2.7.1.56
   ATP + D-fructose-1-phosphate ⇌ ADP + H+ + D-fructose-1,6-bisphosphate  (cytosol)
   Genes: 1598_._334_._peg_._2054

4. D-Fructose 1-phosphate D-glyceraldehyde-3-phosphate-lyase, EC 4.1.2.13
   D-fructose-1-phosphate ⇌ Glycerone-phosphate + D-Glyceraldehyde  (cytosol)
   Genes: 1598_._334_._peg_._1812

5. L-Rhamnulose-1-phosphate lactaldehyde-lyase, EC 4.1.2.19
   L-Rhamnulose 1-phosphate ⇌ Glycerone-phosphate + L-Lactaldehyde  (cytosol)
   Genes: 1598_._334_._peg_._502

6. ATP:D-glyceraldehyde 3-phosphotransferase, EC 2.7.1.28
   ATP + D-Glyceraldehyde ⇌ ADP + H+ + Glyceraldehyde3-phosphate  (cytosol)
   Genes: 1598_._334_._peg_._288

7. D-Mannose 6-phosphate 1,6-phosphomutase, EC 5.4.2.8
   D-mannose-6-phosphate ⇌ D-Mannose1-phosphate  (cytosol)
   Genes: 1598_._334_._peg_._2161

Subsystem: Fructose and mannose metabolism